One subsystem of Model Exported from COBRA Toolbox (emilpaulitz/PCM), a genome-scale metabolic model of an organism or community that the file does not name: 6 reactions and 2 genes.

reaction | equation | compartment | EC | gene rule | PMID
L-aspartate:oxygen oxidoreductase | O2, oxygen + Aspartate + 1.56284 prot_G01520 → Hydrogen peroxide + iminoaspartate | chloroplast | 1.4.3.16 | ATTul_0_5G22440 | -
Quinolinate synthase | glycerone phosphate + iminoaspartate + 22.8986 prot_G01216 → 2 H2O, water + Orthophosphate + H+, proton + quinolinate | chloroplast | 2.5.1.72 | ATTul_0_5G48920 | -
deamido-NAD+:L-glutamine amido-ligase (AMP-forming) | H2O, water + Adenosine 5-triphosphate + Glutamine + Deamino-NAD+ + 0.447474 prot_standard → Adenosine 5-monophosphate + Diphosphate, Pyrophosphate + Glutamate + H+, proton + NAD+ | chloroplast | 6.3.5.1 | - | -
quinolinic acid phosphoribosyltransferase | 2 H+, proton + quinolinate + 5-Phosphoribosyl 1-pyrophosphate + 0.447474 prot_standard → Diphosphate, Pyrophosphate + CO2, carbon dioxide + Nicotinic acid ribonucleotide | chloroplast | 2.4.2.19 | - | -
ATP:nicotinamide-nucleotide adenylyltransferase | Adenosine 5-triphosphate + H+, proton + Nicotinic acid ribonucleotide + 0.447474 prot_standard → Diphosphate, Pyrophosphate + Deamino-NAD+ | chloroplast | 2.7.7.1, 2.7.7.18 | - | -
deamido-NAD+:ammonia ligase (AMP-forming) | Adenosine 5-triphosphate + Deamino-NAD+ + Ammonia + 0.447474 prot_standard → Adenosine 5-monophosphate + Diphosphate, Pyrophosphate + H+, proton + NAD+ | chloroplast | 6.3.1.5, 6.3.5.1 | - | -

Genes: ATTul_0_5G48920, ATTul_0_5G22440

Subsystem: MetaCyc:NAD de novo biosynthesis I